Lysine degradation in an organism or community that the file does not name
Subsystem of 24_shewanella_putrefaciens_gca_900457125 (hariszaf/metabolic_toy_model), a genome-scale metabolic model of an organism or community that the file does not name. It holds 4 reactions and 3 genes.
The model file names no subsystems; reactions are grouped by the subsystem or pathway that their identifiers have in BiGG, VMH, KEGG or MetaCyc, so a group may be only a fragment of its pathway.

1. L-lysine,NADPH:oxygen oxidoreductase (6-hydroxylating) (rxn00311_c0), EC 1.14.13.59
   NADPH + O2 + L-Lysine → H2O + NADP + N6-Hydroxy-L-lysine  (cytosol)
   Genes: ENSB:VYvW4c4UUFAGaRM

2. L-Lysine 2,3-aminomutase (rxn00321_c0), EC 5.4.3.2
   L-Lysine ⇌ L-beta-Lysine  (cytosol)
   Genes: ENSB:DKRxjvmkK5xnFEn

3. Butanoyl-CoA:(acceptor) 2,3-oxidoreductase (rxn00868_c0), EC 1.3.1.44, 1.3.8.1
   NADH + H+ + Crotonyl-CoA → NAD + Butyryl-CoA  (cytosol)
   Genes: ENSB:0_yyvRdFSY0Is2u

4. 6-Amino-2-oxohexanoate cyclation (rxn02916_c0)
   2-Oxo-6-aminocaproate → H2O + H+ + delta1-Piperideine-2-carboxylate  (cytosol)